Pyruvate metabolism in Actinobacillus pleuropneumoniae serovar 10 str D13039
Subsystem of AGORA2 Actinobacillus pleuropneumoniae serovar 10 str D13039, a genome-scale metabolic model of Actinobacillus pleuropneumoniae serovar 10 str D13039, version 2.01. It holds 26 reactions and 46 genes.

reaction | equation | compartment | EC | gene rule | PMID
AACGLYDH: aldehyde dehydrogenase (aminoacetaldehyde, nad[c]) | Aminoacetaldehyde + Water + Nicotinamide adenine dinucleotide ⇌ Glycine + 2 proton + Nicotinamide adenine dinucleotide - reduced | cytosol | 1.2.1.3 | APPSER10_RS10425 or WP_005613533.1 | -
ACTNR: (R)-Acetoin racemase | (R)-Acetoin ⇌ (S)-Acetoin | cytosol | - | APPSER10_RS09460 or WP_005613376.1 | -
AKGS: 2-Oxogluterate synthase | Carbon dioxide + Nicotinamide adenine dinucleotide - reduced + Succinyl-CoA → 2-Oxoglutarate + Coenzyme A + Nicotinamide adenine dinucleotide | cytosol | 1.2.4.2, 1.8.1.4, 2.3.1.61 | APPSER10_RS02490 or APPSER10_RS02485 | -
ALCD19: alcohol dehydrogenase (glycerol) | D-Glyceraldehyde + proton + Nicotinamide adenine dinucleotide - reduced ⇌ Glycerol + Nicotinamide adenine dinucleotide | cytosol | 1.1.1.1 | APPSER10_RS10155 or WP_005612049.1 or APPSER10_RS05125 or WP_012340841.1 or WP_005628486.1 | -
LACL: S lactate acetaldehyde lyase formate forming | L-lactate → Acetaldehyde + Formate | cytosol | - | WP_005599987.1 or APPSER10_RS05145 or APPSER10_RS08665 | -
ACALD: acetaldehyde dehydrogenase (acetylating) | Acetaldehyde + Coenzyme A + Nicotinamide adenine dinucleotide ⇌ Acetyl-CoA + proton + Nicotinamide adenine dinucleotide - reduced | cytosol | 1.2.1.10 | APPSER10_RS05125 | -
ACCOACL: Acetyl-CoA:carbon-dioxide ligase (ADP-forming) | Acetyl-CoA + Carboxybiotin-carboxyl-carrier protein → Holocarboxylase (biotin covalent bound to Lys residue of apoC) + Malonyl-CoA | cytosol | 6.4.1.2 | (APPSER10_RS03180 and APPSER10_RS07610) or WP_005613482.1 | -
PTAr: phosphotransacetylase | Acetyl-CoA + hydrogenphosphate ⇌ Acetyl phosphate + Coenzyme A | cytosol | 2.3.1.8 | APPSER10_RS03230 or WP_005604046.1 | -
ACKr: acetate kinase | Acetate + ATP ⇌ Acetyl phosphate + ADP | cytosol | 2.7.2.1 | APPSER10_RS03235 or DRF63_RS03465 | -
ACYP_2: acylphosphatase (2) | Acetyl phosphate + Water → Acetate + proton + hydrogenphosphate | cytosol | 3.6.1.7 | APPSER10_RS00850 | -
PPIACPT: Pyrophosphate:acetate phosphotransferase | Acetate + Diphosphate → Acetyl phosphate + hydrogenphosphate | cytosol | - | APPSER10_RS06770 or WP_005612791.1 | -
LCAR2: Lactaldehyde reductase (glycolaldehyde) | glycolaldehyde + proton + Nicotinamide adenine dinucleotide - reduced ⇌ 1,2-Ethanediol + Nicotinamide adenine dinucleotide | cytosol | - | APPSER10_RS08705 or WP_005613278.1 | -
L_LACD: L-Lactate dehydrogenase, irreversible | 2 Ferricytochrome c + L-lactate → 2 Ferrocytochrome C + 2 proton + Pyruvate | cytosol | - | APPSER10_RS09640 | -
ACHBS: 2-aceto-2-hydroxybutanoate synthase | 2-Oxobutanoate + proton + Pyruvate → (S)-2-Aceto-2-hydroxybutanoate + Carbon dioxide | cytosol | 2.2.1.6 | WP_011848314.1 or DRF63_RS03870 | -
LDH_D: D-Lactate Dehydrogenase | D-lactate + Nicotinamide adenine dinucleotide ⇌ proton + Nicotinamide adenine dinucleotide - reduced + Pyruvate | cytosol | 1.1.1.28 | (APPSER10_RS03435 or WP_005611938.1) or (APPSER10_RS03435 or WP_005611938.1) | -
PFL: pyruvate formate lyase | Coenzyme A + Pyruvate → Acetyl-CoA + Formate | cytosol | 2.3.1.54 | (APPSER10_RS02005 or APPSER10_RS05250) or APPSER10_RS05245 | -
L_LACD2: L-Lactate dehydrogenase (ubiquinone) | L-lactate + Ubiquinone-8 → Pyruvate + Ubiquinol-8 | cytosol | 1.1.2.3 | APPSER10_RS09640 | -
L_LACD3: L-Lactate dehydrogenase (menaquinone) | L-lactate + Menaquinone 8 → Menaquinol 8 + Pyruvate | cytosol | 1.1.2.3 | APPSER10_RS09640 | -
ME2: Malic Enzyme (NADP) | L-malate + Nicotinamide adenine dinucleotide phosphate → Carbon dioxide + Nicotinamide adenine dinucleotide phosphate - reduced + Pyruvate | cytosol | 1.1.1.40 | APPSER10_RS02645 | -
PPCr: phosphoenolpyruvate carboxylase, reversible | proton + Oxaloacetate + hydrogenphosphate ⇌ Carbon dioxide + Water + Phosphoenolpyruvate | cytosol | 4.1.1.31 | WP_043995056.1 or APPSER10_RS01895 | -
DHAPT: Dihydroxyacetone phosphotransferase | glycerone + Phosphoenolpyruvate → Dihydroxyacetone phosphate + Pyruvate | cytosol | 2.7.1.121 | APPSER10_RS00535 or APPSER10_RS00535 or APPSER10_RS00540 or APPSER10_RS00545 | -
MGSA: Methylglyoxal Synthase | Dihydroxyacetone phosphate → methylglyoxal + hydrogenphosphate | cytosol | 4.2.3.3 | WP_005602156.1 or APPSER10_RS07670 | -
LGTHL: Lactoylglutathione Lyase | Reduced glutathione + methylglyoxal → (R)-S-lactoylglutathionate(1-) | cytosol | 4.4.1.5 | WP_012478300.1 or APPSER10_RS01040 | -
GLYOX: Hydroxyacylglutathione Hydrolase | Water + (R)-S-lactoylglutathionate(1-) → Reduced glutathione + proton + D-lactate | cytosol | 3.1.2.6 | APPSER10_RS02275 or WP_005611589.1 | -
D_LACD: D-Lactate dehydrogenase irreversible | 2 Ferricytochrome c + D-lactate → 2 Ferrocytochrome C + 2 proton + Pyruvate | cytosol | 1.1.2.4, 1.1.2.5 | APPSER10_RS03435 or WP_005611938.1 | -
LDH_D2: D-lactate dehydrogenase | D-lactate + Ubiquinone-8 → Pyruvate + Ubiquinol-8 | cytosol | 1.1.2.4 | APPSER10_RS03435 or WP_005611938.1 | -

Genes: APPSER10_RS10425, WP_005613533.1, APPSER10_RS05125, APPSER10_RS03180, APPSER10_RS07610, WP_005613482.1, WP_011848314.1, DRF63_RS03870, APPSER10_RS03235, DRF63_RS03465, APPSER10_RS09460, WP_005613376.1, APPSER10_RS00850, APPSER10_RS02490, APPSER10_RS02485, APPSER10_RS10155, WP_005612049.1, WP_012340841.1, WP_005628486.1, APPSER10_RS00535, APPSER10_RS00540, APPSER10_RS00545, APPSER10_RS03435, WP_005611938.1, APPSER10_RS02275, WP_005611589.1, WP_005599987.1, APPSER10_RS05145, APPSER10_RS08665, APPSER10_RS08705, WP_005613278.1, WP_012478300.1, APPSER10_RS01040, APPSER10_RS09640, APPSER10_RS02645, WP_005602156.1, APPSER10_RS07670, APPSER10_RS02005, APPSER10_RS05250, APPSER10_RS05245, WP_043995056.1, APPSER10_RS01895, APPSER10_RS06770, WP_005612791.1, APPSER10_RS03230, WP_005604046.1